147206.0 (lanl/friendlyNets): Glycerolipid metabolism
Organism: Collinsella stercoris
3 reactions and 4 genes.
The model file names no subsystems; reactions are grouped by the subsystem or pathway that their identifiers have in BiGG, VMH, KEGG or MetaCyc, so a group may be only a fragment of its pathway.

1. glycerol:NAD+ 2-oxidoreductase (rxn00762_c0), EC 1.1.1.6
   Glycerol + NAD ⇌ Glycerone + NADH + H+  (cytosol)
   Genes: NQ498_RS09675

2. ATP:glycerol 3-phosphotransferase (rxn00615_c0), EC 2.7.1.30
   ATP + Glycerol → ADP + H+ + Glycerol-3-phosphate  (cytosol)
   Genes: NQ498_RS04880 or glpK

3. Glycerol:NAD+ oxidoreductase (rxn00763_c0), EC 1.1.1.-, 1.1.1.1, 1.1.1.21
   NAD + Glycerol ⇌ NADH + H+ + D-Glyceraldehyde  (cytosol)
   Genes: adhE

Genes: NQ498_RS09675, NQ498_RS04880, glpK, adhE